One subsystem of Methylococcus capsulatus str. Bath SEED model (ModelSEED/ProjectNotebooks), a genome-scale metabolic model of Methylococcus capsulatus str. Bath: 3 reactions and 2 genes.

- NADH + H+ + 2-C-methyl-D-erythritol2-4-cyclodiphosphate → H2O + NAD + 1-Hydroxy-2-methyl-2-butenyl 4-diphosphate in the cytosol. MECDPDH, encoded by peg.2420.
- NADH + H+ + 1-Hydroxy-2-methyl-2-butenyl 4-diphosphate → H2O + NAD + Isopentenyldiphosphate in the cytosol. 1-hydroxy-2-methyl-2-(E)-butenyl 4-diphosphate reductase (ipdp) (EC 1.17.1.2), encoded by peg.1564.
- NADH + H+ + 1-Hydroxy-2-methyl-2-butenyl 4-diphosphate → H2O + NAD + DMAPP in the cytosol. 1-hydroxy-2-methyl-2-(E)-butenyl 4-diphosphate reductase (dmpp) (EC 1.17.1.2), encoded by peg.1564.

Genes: peg.1564, peg.2420

Subsystem: Isoprenoid Biosynthesis